# Biotin metabolism - Streptococcus iniae YSFST01-82
KEGG pathway siz00780
Organism: Streptococcus iniae YSFST01-82 (Prokaryotes > Bacteria > Bacilli > Streptococcus)
Genes are placed on KEGG's reference pathway by orthology. The organism may not use every step.
Class: Metabolism > Metabolism of cofactors and vitamins

Biotin (vitamin H or vitamin B7) is the essential cofactor of biotin-dependent carboxylases, such as pyruvate carboxylase and acetyl-CoA carboxylase. Mammals cannot synthesize biotin, while in bacteria, fungi, and plants it is synthesized from pimelate thioester through different pathways. In E. coli and many organisms, pimelate thioester is derived from malonyl-ACP. The pathway starts with the methylation to malonyl-ACP methyl ester, followed by the fatty acid chain elongation cycle to form pimeloyl-ACP methyl ester, which is then demethylated to form pimeloyl-ACP. Pimeloyl-ACP is converted to biotin through the final four steps in the biotin bicyclic ring assembly, which are conserved among biotin-producing organisms. In B. subtilis, biotin is derived from pimeloyl-ACP formed by oxidative cleavage of long-chain acyl-ACPs. Some bacteria synthesize biotin from pimeloyl-CoA derived from pimelate. Biotin is covalently attached to biotin-dependent carboxylase by biotin protein ligase, also known as holocarboxylase synthase in mammals, to form an active holocarboxylase. After degradation of the biotinylated carboxylase into biocytin, it is further degraded by biotinidase to release free biotin, which is recycled in holocarboxylase synthesis. Biotin is catabolized by beta-oxidation of the valeric acid side chain or oxidation of sulfur in the heterocyclic ring.

## Pimeloyl-ACP biosynthesis, BioC-BioH pathway, malonyl-ACP => pimeloyl-ACP (module M00572, partly present)
1) Malonyl-[acyl-carrier protein] => Malonyl-[acp] methyl ester. Reaction R09543. No gene is listed for this step.
2) Malonyl-[acp] methyl ester => 3-Ketoglutaryl-[acp] methyl ester. Malonyl-[acp] methyl ester + Malonyl-[acyl-carrier protein] <=> 3-Ketoglutaryl-[acp] methyl ester + CO2 + Acyl-carrier protein (R10115, EC 2.3.1.179). Catalysed by 3-oxoacyl-[acyl-carrier-protein] synthase II: SI82_08300.
3) 3-Ketoglutaryl-[acp] methyl ester => 3-Hydroxyglutaryl-[acp] methyl ester. 3-Ketoglutaryl-[acp] methyl ester + NADPH + H+ <=> 3-Hydroxyglutaryl-[acp] methyl ester + NADP+ (R10116, EC 1.1.1.100). Catalysed by 3-oxoacyl-[acyl-carrier protein] reductase: SI82_08305, fabG (SI82_07120).
4) 3-Hydroxyglutaryl-[acp] methyl ester => Enoylglutaryl-[acp] methyl ester. 3-Hydroxyglutaryl-[acp] methyl ester <=> Enoylglutaryl-[acp] methyl ester + H2O (R10117, EC 4.2.1.59). Catalysed by 3-hydroxyacyl-[acyl-carrier-protein] dehydratase: SI82_08290.
5) Enoylglutaryl-[acp] methyl ester => Glutaryl-[acp] methyl ester. Reaction R10118. No gene is listed for this step.
6) Glutaryl-[acp] methyl ester => 3-Ketopimeloyl-[acp] methyl ester. Glutaryl-[acp] methyl ester + Malonyl-[acyl-carrier protein] <=> 3-Ketopimeloyl-[acp] methyl ester + CO2 + Acyl-carrier protein (R10119, EC 2.3.1.179). Catalysed by 3-oxoacyl-[acyl-carrier-protein] synthase II: SI82_08300.
7) 3-Ketopimeloyl-[acp] methyl ester => 3-Hydroxypimeloyl-[acp] methyl ester. 3-Ketopimeloyl-[acp] methyl ester + NADPH + H+ <=> 3-Hydroxypimeloyl-[acp] methyl ester + NADP+ (R10120, EC 1.1.1.100). Catalysed by 3-oxoacyl-[acyl-carrier protein] reductase: SI82_08305, fabG.
8) 3-Hydroxypimeloyl-[acp] methyl ester => Enoylpimeloyl-[acp] methyl ester. 3-Hydroxypimeloyl-[acp] methyl ester <=> Enoylpimeloyl-[acp] methyl ester + H2O (R10121, EC 4.2.1.59). Catalysed by 3-hydroxyacyl-[acyl-carrier-protein] dehydratase: SI82_08290.
9) Enoylpimeloyl-[acp] methyl ester => Pimeloyl-[acyl-carrier protein] methyl ester. Reaction R10122. No gene is listed for this step.
10) Pimeloyl-[acyl-carrier protein] methyl ester => Pimeloyl-[acyl-carrier protein]. Reaction R09725. No gene is listed for this step.

## Further reactions
* Biotin => Biotinyl-5'-AMP. ATP + Biotin <=> Diphosphate + Biotinyl-5'-AMP (R01074, EC 6.3.4.15). Catalysed by BirA family transcriptional regulator, biotin operon repressor / biotin---[acetyl-CoA-carboxylase] ligase: SI82_03405.
* Biotinyl-5'-AMP => Holo-[carboxylase]. Biotinyl-5'-AMP + Apo-[carboxylase] <=> AMP + Holo-[carboxylase] (R05145, EC 6.3.4.15). Catalysed by BirA family transcriptional regulator, biotin operon repressor / biotin---[acetyl-CoA-carboxylase] ligase: SI82_03405.
